Nucleotide Metabolism in Escherichia coli (genome 562.16323)
Subsystem of BiGGr 562_16323, a genome-scale metabolic model of Escherichia coli (genome 562.16323). It holds 9 reactions and 9 genes.
The model file names no subsystems; reactions are grouped by the subsystem or pathway that their identifiers have in BiGG, VMH, KEGG or MetaCyc, so a group may be only a fragment of its pathway.

reaction | equation | compartment | EC | gene rule | PMID
cytidine kinase (GTP) | cytidine + GTP(4-) => cytidine 5'-monophosphate(2-) + GDP(3-) + hydron | cytosol | - | BPCIENNM_02013 | -
deoxyuridine phosphorylase | 2'-deoxyuridine + phosphate <=> 2-deoxy-alpha-D-ribose 1-phosphate(2-) + uracil | cytosol | - | BPCIENNM_04384 or BPCIENNM_04382 | -
purine-nucleoside phosphorylase (Deoxyadenosine) | 2'-deoxyadenosine + phosphate <=> 2-deoxy-alpha-D-ribose 1-phosphate(2-) + adenine | cytosol | - | BPCIENNM_04382 | -
uridine kinase (ATP:Uridine) | ATP(4-) + uridine => ADP(3-) + hydron + uridine 5'-monophosphate(2-) | cytosol | - | BPCIENNM_02013 | -
Nucleoside triphosphate pyrophosphorylase (gtp) | GTP(4-) + H2O => guanosine 5'-monophosphate(2-) + hydron + diphosphate(3-) | cytosol | - | BPCIENNM_04266 or BPCIENNM_01202 | -
ADPribose diphosphatase | ADP-D-ribose(2-) + H2O => adenosine 5'-monophosphate(2-) + 2 hydron + D-ribofuranose 5-phosphate(2-) | cytosol | - | BPCIENNM_00478 or BPCIENNM_00867 | -
Nucleoside triphosphate pyrophosphorylase (itp) | H2O + ITP(4-) => hydron + IMP(2-) + diphosphate(3-) | cytosol | - | BPCIENNM_01006 | -
Nucleoside triphosphate pyrophosphorylase (xtp) | H2O + XTP(4-) => hydron + diphosphate(3-) + 5'-xanthylate(2-) | cytosol | - | BPCIENNM_01006 | -
pyridoxamine kinase | ATP(4-) + pyridoxaminium(1+) => ADP(3-) + hydron + pyridoxamine 5'-phosphate(1-) | cytosol | - | BPCIENNM_01593 | -